One subsystem of L_lactis_NZ9000 (DriesClose/Validation-PaRMMoSaHN), a genome-scale metabolic model of an organism or community that the file does not name: 3 reactions and 1 gene.

1. ATP:pyridoxal 5'-phosphotransferase, EC 2.7.1.35
   ATP + Pyridoxal => H+ + ADP + Pyridoxal phosphate  (cytosol)
   Genes: KDHFCO_02410

2. ATP:pyridoxine 5'-phosphotransferase, EC 2.7.1.35
   ATP + Pyridoxol => H+ + ADP + Pyridoxine phosphate  (cytosol)
   Genes: KDHFCO_02410

3. ATP:pyridoxal 5'-phosphotransferase, EC 2.7.1.35
   ATP + PM => H+ + ADP + Pyridoxamine phosphate  (cytosol)
   Genes: KDHFCO_02410

Subsystem: pyridoxal 5'-phosphate salvage II (plants)